Diacylglycerol O-acyltransferase 1 (gene DGAT1, UniProt O75907, HMDBP00243, locus 8q24.3); also called ACAT-related gene product 1, Diglyceride acyltransferase, Acyl-CoA retinol O-fatty-acyltransferase, ARAT, Retinol O-fatty-acyltransferase (part 104 of 114)

Organism: Homo sapiens

Associated metabolites
TG(20:3(5Z,8Z,11Z)/18:4(6Z,9Z,12Z,15Z)/20:2n6); TG(20:3(5Z,8Z,11Z)/18:4(6Z,9Z,12Z,15Z)/20:3n6); TG(20:3(5Z,8Z,11Z)/18:4(6Z,9Z,12Z,15Z)/20:4(5Z,8Z,11Z,14Z)); TG(20:3(5Z,8Z,11Z)/18:4(6Z,9Z,12Z,15Z)/22:2(13Z,16Z)); TG(20:3(5Z,8Z,11Z)/18:4(6Z,9Z,12Z,15Z)/22:4(7Z,10Z,13Z,16Z)); TG(20:3(5Z,8Z,11Z)/18:4(6Z,9Z,12Z,15Z)/22:5(4Z,7Z,10Z,13Z,16Z)); TG(20:3(5Z,8Z,11Z)/18:4(6Z,9Z,12Z,15Z)/18:3(9Z,12Z,15Z)); TG(20:3(5Z,8Z,11Z)/18:4(6Z,9Z,12Z,15Z)/18:4(6Z,9Z,12Z,15Z)); TG(20:3(5Z,8Z,11Z)/18:4(6Z,9Z,12Z,15Z)/20:4(8Z,11Z,14Z,17Z)); TG(20:3(5Z,8Z,11Z)/18:4(6Z,9Z,12Z,15Z)/20:5(5Z,8Z,11Z,14Z,17Z)); TG(20:3(5Z,8Z,11Z)/18:4(6Z,9Z,12Z,15Z)/22:5(7Z,10Z,13Z,16Z,19Z)); TG(20:3(5Z,8Z,11Z)/18:4(6Z,9Z,12Z,15Z)/22:6(4Z,7Z,10Z,13Z,16Z,19Z)); TG(20:3(5Z,8Z,11Z)/18:4(6Z,9Z,12Z,15Z)/O-18:0); TG(20:3(5Z,8Z,11Z)/20:4(8Z,11Z,14Z,17Z)/20:3(5Z,8Z,11Z)); TG(20:3(5Z,8Z,11Z)/20:4(8Z,11Z,14Z,17Z)/22:1(13Z)); TG(20:3(5Z,8Z,11Z)/20:4(8Z,11Z,14Z,17Z)/24:1(15Z)); TG(20:3(5Z,8Z,11Z)/20:4(8Z,11Z,14Z,17Z)/18:2(9Z,12Z)); TG(20:3(5Z,8Z,11Z)/20:4(8Z,11Z,14Z,17Z)/18:3(6Z,9Z,12Z)); TG(20:3(5Z,8Z,11Z)/20:4(8Z,11Z,14Z,17Z)/20:2n6); TG(20:3(5Z,8Z,11Z)/20:4(8Z,11Z,14Z,17Z)/20:3n6); TG(20:3(5Z,8Z,11Z)/20:4(8Z,11Z,14Z,17Z)/20:4(5Z,8Z,11Z,14Z)); TG(20:3(5Z,8Z,11Z)/20:4(8Z,11Z,14Z,17Z)/22:2(13Z,16Z)); TG(20:3(5Z,8Z,11Z)/20:4(8Z,11Z,14Z,17Z)/22:4(7Z,10Z,13Z,16Z)); TG(20:3(5Z,8Z,11Z)/20:4(8Z,11Z,14Z,17Z)/22:5(4Z,7Z,10Z,13Z,16Z)); TG(20:3(5Z,8Z,11Z)/20:4(8Z,11Z,14Z,17Z)/18:3(9Z,12Z,15Z)); TG(20:3(5Z,8Z,11Z)/20:4(8Z,11Z,14Z,17Z)/18:4(6Z,9Z,12Z,15Z)); TG(20:3(5Z,8Z,11Z)/20:4(8Z,11Z,14Z,17Z)/20:4(8Z,11Z,14Z,17Z)); TG(20:3(5Z,8Z,11Z)/20:4(8Z,11Z,14Z,17Z)/20:5(5Z,8Z,11Z,14Z,17Z)); TG(20:3(5Z,8Z,11Z)/20:4(8Z,11Z,14Z,17Z)/22:5(7Z,10Z,13Z,16Z,19Z)); TG(20:3(5Z,8Z,11Z)/20:4(8Z,11Z,14Z,17Z)/22:6(4Z,7Z,10Z,13Z,16Z,19Z)); TG(20:3(5Z,8Z,11Z)/20:4(8Z,11Z,14Z,17Z)/O-18:0); TG(20:3(5Z,8Z,11Z)/20:5(5Z,8Z,11Z,14Z,17Z)/20:3(5Z,8Z,11Z)); TG(20:3(5Z,8Z,11Z)/20:5(5Z,8Z,11Z,14Z,17Z)/22:1(13Z)); TG(20:3(5Z,8Z,11Z)/20:5(5Z,8Z,11Z,14Z,17Z)/24:1(15Z)); TG(20:3(5Z,8Z,11Z)/20:5(5Z,8Z,11Z,14Z,17Z)/18:2(9Z,12Z)); TG(20:3(5Z,8Z,11Z)/20:5(5Z,8Z,11Z,14Z,17Z)/18:3(6Z,9Z,12Z)); TG(20:3(5Z,8Z,11Z)/20:5(5Z,8Z,11Z,14Z,17Z)/20:2n6); TG(20:3(5Z,8Z,11Z)/20:5(5Z,8Z,11Z,14Z,17Z)/20:3n6); TG(20:3(5Z,8Z,11Z)/20:5(5Z,8Z,11Z,14Z,17Z)/20:4(5Z,8Z,11Z,14Z)); TG(20:3(5Z,8Z,11Z)/20:5(5Z,8Z,11Z,14Z,17Z)/22:2(13Z,16Z)); TG(20:3(5Z,8Z,11Z)/20:5(5Z,8Z,11Z,14Z,17Z)/22:4(7Z,10Z,13Z,16Z)); TG(20:3(5Z,8Z,11Z)/20:5(5Z,8Z,11Z,14Z,17Z)/22:5(4Z,7Z,10Z,13Z,16Z)); TG(20:3(5Z,8Z,11Z)/20:5(5Z,8Z,11Z,14Z,17Z)/18:3(9Z,12Z,15Z)); TG(20:3(5Z,8Z,11Z)/20:5(5Z,8Z,11Z,14Z,17Z)/18:4(6Z,9Z,12Z,15Z)); TG(20:3(5Z,8Z,11Z)/20:5(5Z,8Z,11Z,14Z,17Z)/20:4(8Z,11Z,14Z,17Z)); TG(20:3(5Z,8Z,11Z)/20:5(5Z,8Z,11Z,14Z,17Z)/20:5(5Z,8Z,11Z,14Z,17Z)); TG(20:3(5Z,8Z,11Z)/20:5(5Z,8Z,11Z,14Z,17Z)/22:5(7Z,10Z,13Z,16Z,19Z)); TG(20:3(5Z,8Z,11Z)/20:5(5Z,8Z,11Z,14Z,17Z)/22:6(4Z,7Z,10Z,13Z,16Z,19Z)); TG(20:3(5Z,8Z,11Z)/20:5(5Z,8Z,11Z,14Z,17Z)/O-18:0); TG(20:3(5Z,8Z,11Z)/22:5(7Z,10Z,13Z,16Z,19Z)/20:3(5Z,8Z,11Z)); TG(20:3(5Z,8Z,11Z)/22:5(7Z,10Z,13Z,16Z,19Z)/22:1(13Z)); TG(20:3(5Z,8Z,11Z)/22:5(7Z,10Z,13Z,16Z,19Z)/24:1(15Z)); TG(20:3(5Z,8Z,11Z)/22:5(7Z,10Z,13Z,16Z,19Z)/18:2(9Z,12Z)); TG(20:3(5Z,8Z,11Z)/22:5(7Z,10Z,13Z,16Z,19Z)/18:3(6Z,9Z,12Z)); TG(20:3(5Z,8Z,11Z)/22:5(7Z,10Z,13Z,16Z,19Z)/20:2n6); TG(20:3(5Z,8Z,11Z)/22:5(7Z,10Z,13Z,16Z,19Z)/20:3n6); TG(20:3(5Z,8Z,11Z)/22:5(7Z,10Z,13Z,16Z,19Z)/20:4(5Z,8Z,11Z,14Z)); TG(20:3(5Z,8Z,11Z)/22:5(7Z,10Z,13Z,16Z,19Z)/22:2(13Z,16Z)); TG(20:3(5Z,8Z,11Z)/22:5(7Z,10Z,13Z,16Z,19Z)/22:4(7Z,10Z,13Z,16Z)); TG(20:3(5Z,8Z,11Z)/22:5(7Z,10Z,13Z,16Z,19Z)/22:5(4Z,7Z,10Z,13Z,16Z)); TG(20:3(5Z,8Z,11Z)/22:5(7Z,10Z,13Z,16Z,19Z)/18:3(9Z,12Z,15Z)); TG(20:3(5Z,8Z,11Z)/22:5(7Z,10Z,13Z,16Z,19Z)/18:4(6Z,9Z,12Z,15Z)); TG(20:3(5Z,8Z,11Z)/22:5(7Z,10Z,13Z,16Z,19Z)/20:4(8Z,11Z,14Z,17Z)); TG(20:3(5Z,8Z,11Z)/22:5(7Z,10Z,13Z,16Z,19Z)/20:5(5Z,8Z,11Z,14Z,17Z)); TG(20:3(5Z,8Z,11Z)/22:5(7Z,10Z,13Z,16Z,19Z)/22:5(7Z,10Z,13Z,16Z,19Z)); TG(20:3(5Z,8Z,11Z)/22:5(7Z,10Z,13Z,16Z,19Z)/22:6(4Z,7Z,10Z,13Z,16Z,19Z)); TG(20:3(5Z,8Z,11Z)/22:5(7Z,10Z,13Z,16Z,19Z)/O-18:0); TG(20:3(5Z,8Z,11Z)/22:6(4Z,7Z,10Z,13Z,16Z,19Z)/20:3(5Z,8Z,11Z)); TG(20:3(5Z,8Z,11Z)/22:6(4Z,7Z,10Z,13Z,16Z,19Z)/22:1(13Z)); TG(20:3(5Z,8Z,11Z)/22:6(4Z,7Z,10Z,13Z,16Z,19Z)/24:1(15Z)); TG(20:3(5Z,8Z,11Z)/22:6(4Z,7Z,10Z,13Z,16Z,19Z)/18:2(9Z,12Z)); TG(20:3(5Z,8Z,11Z)/22:6(4Z,7Z,10Z,13Z,16Z,19Z)/18:3(6Z,9Z,12Z)); TG(20:3(5Z,8Z,11Z)/22:6(4Z,7Z,10Z,13Z,16Z,19Z)/20:2n6); TG(20:3(5Z,8Z,11Z)/22:6(4Z,7Z,10Z,13Z,16Z,19Z)/20:3n6); TG(20:3(5Z,8Z,11Z)/22:6(4Z,7Z,10Z,13Z,16Z,19Z)/20:4(5Z,8Z,11Z,14Z)); TG(20:3(5Z,8Z,11Z)/22:6(4Z,7Z,10Z,13Z,16Z,19Z)/22:2(13Z,16Z)); TG(20:3(5Z,8Z,11Z)/22:6(4Z,7Z,10Z,13Z,16Z,19Z)/22:4(7Z,10Z,13Z,16Z)); TG(20:3(5Z,8Z,11Z)/22:6(4Z,7Z,10Z,13Z,16Z,19Z)/22:5(4Z,7Z,10Z,13Z,16Z)); TG(20:3(5Z,8Z,11Z)/22:6(4Z,7Z,10Z,13Z,16Z,19Z)/18:3(9Z,12Z,15Z)); TG(20:3(5Z,8Z,11Z)/22:6(4Z,7Z,10Z,13Z,16Z,19Z)/18:4(6Z,9Z,12Z,15Z)); TG(20:3(5Z,8Z,11Z)/22:6(4Z,7Z,10Z,13Z,16Z,19Z)/20:4(8Z,11Z,14Z,17Z)); TG(20:3(5Z,8Z,11Z)/22:6(4Z,7Z,10Z,13Z,16Z,19Z)/20:5(5Z,8Z,11Z,14Z,17Z)); TG(20:3(5Z,8Z,11Z)/22:6(4Z,7Z,10Z,13Z,16Z,19Z)/22:5(7Z,10Z,13Z,16Z,19Z)); TG(20:3(5Z,8Z,11Z)/22:6(4Z,7Z,10Z,13Z,16Z,19Z)/22:6(4Z,7Z,10Z,13Z,16Z,19Z)); TG(20:3(5Z,8Z,11Z)/22:6(4Z,7Z,10Z,13Z,16Z,19Z)/O-18:0); TG(20:3(5Z,8Z,11Z)/O-18:0/20:3(5Z,8Z,11Z)); TG(20:3(5Z,8Z,11Z)/O-18:0/22:1(13Z)); TG(20:3(5Z,8Z,11Z)/O-18:0/24:1(15Z)); TG(20:3(5Z,8Z,11Z)/O-18:0/18:2(9Z,12Z)); TG(20:3(5Z,8Z,11Z)/O-18:0/18:3(6Z,9Z,12Z)); TG(20:3(5Z,8Z,11Z)/O-18:0/20:2n6); TG(20:3(5Z,8Z,11Z)/O-18:0/20:3n6); TG(20:3(5Z,8Z,11Z)/O-18:0/20:4(5Z,8Z,11Z,14Z)); TG(20:3(5Z,8Z,11Z)/O-18:0/22:2(13Z,16Z)); TG(20:3(5Z,8Z,11Z)/O-18:0/22:4(7Z,10Z,13Z,16Z)); TG(20:3(5Z,8Z,11Z)/O-18:0/22:5(4Z,7Z,10Z,13Z,16Z)); TG(20:3(5Z,8Z,11Z)/O-18:0/18:3(9Z,12Z,15Z)); TG(20:3(5Z,8Z,11Z)/O-18:0/18:4(6Z,9Z,12Z,15Z)); TG(20:3(5Z,8Z,11Z)/O-18:0/20:4(8Z,11Z,14Z,17Z)); TG(20:3(5Z,8Z,11Z)/O-18:0/20:5(5Z,8Z,11Z,14Z,17Z)); TG(20:3(5Z,8Z,11Z)/O-18:0/22:5(7Z,10Z,13Z,16Z,19Z)); TG(20:3(5Z,8Z,11Z)/O-18:0/22:6(4Z,7Z,10Z,13Z,16Z,19Z)); TG(22:1(13Z)/14:0/22:1(13Z)); TG(22:1(13Z)/14:0/24:1(15Z)); TG(22:1(13Z)/14:0/18:2(9Z,12Z)); TG(22:1(13Z)/14:0/18:3(6Z,9Z,12Z)); TG(22:1(13Z)/14:0/20:2n6); TG(22:1(13Z)/14:0/20:3n6); TG(22:1(13Z)/14:0/20:4(5Z,8Z,11Z,14Z)); TG(22:1(13Z)/14:0/22:2(13Z,16Z)); TG(22:1(13Z)/14:0/22:4(7Z,10Z,13Z,16Z)); TG(22:1(13Z)/14:0/22:5(4Z,7Z,10Z,13Z,16Z)); TG(22:1(13Z)/14:0/18:3(9Z,12Z,15Z)); TG(22:1(13Z)/14:0/18:4(6Z,9Z,12Z,15Z)); TG(22:1(13Z)/14:0/20:4(8Z,11Z,14Z,17Z)); TG(22:1(13Z)/14:0/20:5(5Z,8Z,11Z,14Z,17Z)); TG(22:1(13Z)/14:0/22:5(7Z,10Z,13Z,16Z,19Z)); TG(22:1(13Z)/14:0/22:6(4Z,7Z,10Z,13Z,16Z,19Z)); TG(22:1(13Z)/14:0/O-18:0); TG(22:1(13Z)/15:0/22:1(13Z)); TG(22:1(13Z)/15:0/24:1(15Z)); TG(22:1(13Z)/15:0/18:2(9Z,12Z)); TG(22:1(13Z)/15:0/18:3(6Z,9Z,12Z)); TG(22:1(13Z)/15:0/20:2n6); TG(22:1(13Z)/15:0/20:3n6); TG(22:1(13Z)/15:0/20:4(5Z,8Z,11Z,14Z)); TG(22:1(13Z)/15:0/22:2(13Z,16Z)); TG(22:1(13Z)/15:0/22:4(7Z,10Z,13Z,16Z)); TG(22:1(13Z)/15:0/22:5(4Z,7Z,10Z,13Z,16Z)); TG(22:1(13Z)/15:0/18:3(9Z,12Z,15Z)); TG(22:1(13Z)/15:0/18:4(6Z,9Z,12Z,15Z)); TG(22:1(13Z)/15:0/20:4(8Z,11Z,14Z,17Z)); TG(22:1(13Z)/15:0/20:5(5Z,8Z,11Z,14Z,17Z)); TG(22:1(13Z)/15:0/22:5(7Z,10Z,13Z,16Z,19Z)); TG(22:1(13Z)/15:0/22:6(4Z,7Z,10Z,13Z,16Z,19Z)); TG(22:1(13Z)/15:0/O-18:0); TG(22:1(13Z)/16:0/22:1(13Z)); TG(22:1(13Z)/16:0/24:1(15Z)); TG(22:1(13Z)/16:0/18:2(9Z,12Z)); TG(22:1(13Z)/16:0/18:3(6Z,9Z,12Z)); TG(22:1(13Z)/16:0/20:2n6); TG(22:1(13Z)/16:0/20:3n6); TG(22:1(13Z)/16:0/20:4(5Z,8Z,11Z,14Z)); TG(22:1(13Z)/16:0/22:2(13Z,16Z)); TG(22:1(13Z)/16:0/22:4(7Z,10Z,13Z,16Z)); TG(22:1(13Z)/16:0/22:5(4Z,7Z,10Z,13Z,16Z)); TG(22:1(13Z)/16:0/18:3(9Z,12Z,15Z)); TG(22:1(13Z)/16:0/18:4(6Z,9Z,12Z,15Z)); TG(22:1(13Z)/16:0/20:4(8Z,11Z,14Z,17Z)); TG(22:1(13Z)/16:0/20:5(5Z,8Z,11Z,14Z,17Z)); TG(22:1(13Z)/16:0/22:5(7Z,10Z,13Z,16Z,19Z)); TG(22:1(13Z)/16:0/22:6(4Z,7Z,10Z,13Z,16Z,19Z)); TG(22:1(13Z)/16:0/O-18:0); TG(22:1(13Z)/18:0/22:1(13Z)); TG(22:1(13Z)/18:0/24:1(15Z)); TG(22:1(13Z)/18:0/18:2(9Z,12Z)); TG(22:1(13Z)/18:0/18:3(6Z,9Z,12Z)); TG(22:1(13Z)/18:0/20:2n6); TG(22:1(13Z)/18:0/20:3n6); TG(22:1(13Z)/18:0/20:4(5Z,8Z,11Z,14Z)); TG(22:1(13Z)/18:0/22:2(13Z,16Z)); TG(22:1(13Z)/18:0/22:4(7Z,10Z,13Z,16Z)); TG(22:1(13Z)/18:0/22:5(4Z,7Z,10Z,13Z,16Z)); TG(22:1(13Z)/18:0/18:3(9Z,12Z,15Z)); TG(22:1(13Z)/18:0/18:4(6Z,9Z,12Z,15Z)); TG(22:1(13Z)/18:0/20:4(8Z,11Z,14Z,17Z)); TG(22:1(13Z)/18:0/20:5(5Z,8Z,11Z,14Z,17Z)); TG(22:1(13Z)/18:0/22:5(7Z,10Z,13Z,16Z,19Z)); TG(22:1(13Z)/18:0/22:6(4Z,7Z,10Z,13Z,16Z,19Z)); TG(22:1(13Z)/18:0/O-18:0); TG(22:1(13Z)/20:0/22:1(13Z)); TG(22:1(13Z)/20:0/24:1(15Z)); TG(22:1(13Z)/20:0/18:2(9Z,12Z)); TG(22:1(13Z)/20:0/18:3(6Z,9Z,12Z)); TG(22:1(13Z)/20:0/20:2n6); TG(22:1(13Z)/20:0/20:3n6); TG(22:1(13Z)/20:0/20:4(5Z,8Z,11Z,14Z)); TG(22:1(13Z)/20:0/22:2(13Z,16Z)); TG(22:1(13Z)/20:0/22:4(7Z,10Z,13Z,16Z)); TG(22:1(13Z)/20:0/22:5(4Z,7Z,10Z,13Z,16Z)); TG(22:1(13Z)/20:0/18:3(9Z,12Z,15Z)); TG(22:1(13Z)/20:0/18:4(6Z,9Z,12Z,15Z)); TG(22:1(13Z)/20:0/20:4(8Z,11Z,14Z,17Z)); TG(22:1(13Z)/20:0/20:5(5Z,8Z,11Z,14Z,17Z)); TG(22:1(13Z)/20:0/22:5(7Z,10Z,13Z,16Z,19Z)); TG(22:1(13Z)/20:0/22:6(4Z,7Z,10Z,13Z,16Z,19Z)); TG(22:1(13Z)/20:0/O-18:0); TG(22:1(13Z)/22:0/22:1(13Z)); TG(22:1(13Z)/22:0/24:1(15Z)); TG(22:1(13Z)/22:0/18:2(9Z,12Z)); TG(22:1(13Z)/22:0/18:3(6Z,9Z,12Z)); TG(22:1(13Z)/22:0/20:2n6); TG(22:1(13Z)/22:0/20:3n6); TG(22:1(13Z)/22:0/20:4(5Z,8Z,11Z,14Z)); TG(22:1(13Z)/22:0/22:2(13Z,16Z)); TG(22:1(13Z)/22:0/22:4(7Z,10Z,13Z,16Z)); TG(22:1(13Z)/22:0/22:5(4Z,7Z,10Z,13Z,16Z)); TG(22:1(13Z)/22:0/18:3(9Z,12Z,15Z)); TG(22:1(13Z)/22:0/18:4(6Z,9Z,12Z,15Z)); TG(22:1(13Z)/22:0/20:4(8Z,11Z,14Z,17Z)); TG(22:1(13Z)/22:0/20:5(5Z,8Z,11Z,14Z,17Z)); TG(22:1(13Z)/22:0/22:5(7Z,10Z,13Z,16Z,19Z)); TG(22:1(13Z)/22:0/22:6(4Z,7Z,10Z,13Z,16Z,19Z)); TG(22:1(13Z)/22:0/O-18:0); TG(22:1(13Z)/24:0/22:1(13Z)); TG(22:1(13Z)/24:0/24:1(15Z)); TG(22:1(13Z)/24:0/18:2(9Z,12Z)); TG(22:1(13Z)/24:0/18:3(6Z,9Z,12Z)); TG(22:1(13Z)/24:0/20:2n6); TG(22:1(13Z)/24:0/20:3n6); TG(22:1(13Z)/24:0/20:4(5Z,8Z,11Z,14Z)); TG(22:1(13Z)/24:0/22:2(13Z,16Z)); TG(22:1(13Z)/24:0/22:4(7Z,10Z,13Z,16Z)); TG(22:1(13Z)/24:0/22:5(4Z,7Z,10Z,13Z,16Z)); TG(22:1(13Z)/24:0/18:3(9Z,12Z,15Z)); TG(22:1(13Z)/24:0/18:4(6Z,9Z,12Z,15Z)); TG(22:1(13Z)/24:0/20:4(8Z,11Z,14Z,17Z)); TG(22:1(13Z)/24:0/20:5(5Z,8Z,11Z,14Z,17Z)); TG(22:1(13Z)/24:0/22:5(7Z,10Z,13Z,16Z,19Z)); TG(22:1(13Z)/24:0/22:6(4Z,7Z,10Z,13Z,16Z,19Z)); TG(22:1(13Z)/24:0/O-18:0); TG(22:1(13Z)/14:1(9Z)/22:1(13Z)); TG(22:1(13Z)/14:1(9Z)/24:1(15Z)); TG(22:1(13Z)/14:1(9Z)/18:2(9Z,12Z)); TG(22:1(13Z)/14:1(9Z)/18:3(6Z,9Z,12Z)); TG(22:1(13Z)/14:1(9Z)/20:2n6); TG(22:1(13Z)/14:1(9Z)/20:3n6); TG(22:1(13Z)/14:1(9Z)/20:4(5Z,8Z,11Z,14Z)); TG(22:1(13Z)/14:1(9Z)/22:2(13Z,16Z)); TG(22:1(13Z)/14:1(9Z)/22:4(7Z,10Z,13Z,16Z)); TG(22:1(13Z)/14:1(9Z)/22:5(4Z,7Z,10Z,13Z,16Z)); TG(22:1(13Z)/14:1(9Z)/18:3(9Z,12Z,15Z)); TG(22:1(13Z)/14:1(9Z)/18:4(6Z,9Z,12Z,15Z)); TG(22:1(13Z)/14:1(9Z)/20:4(8Z,11Z,14Z,17Z)); TG(22:1(13Z)/14:1(9Z)/20:5(5Z,8Z,11Z,14Z,17Z)); TG(22:1(13Z)/14:1(9Z)/22:5(7Z,10Z,13Z,16Z,19Z)); TG(22:1(13Z)/14:1(9Z)/22:6(4Z,7Z,10Z,13Z,16Z,19Z)); TG(22:1(13Z)/14:1(9Z)/O-18:0); TG(22:1(13Z)/16:1(9Z)/22:1(13Z)); TG(22:1(13Z)/16:1(9Z)/24:1(15Z)); TG(22:1(13Z)/16:1(9Z)/18:2(9Z,12Z)); TG(22:1(13Z)/16:1(9Z)/18:3(6Z,9Z,12Z)); TG(22:1(13Z)/16:1(9Z)/20:2n6); TG(22:1(13Z)/16:1(9Z)/20:3n6); TG(22:1(13Z)/16:1(9Z)/20:4(5Z,8Z,11Z,14Z)); TG(22:1(13Z)/16:1(9Z)/22:2(13Z,16Z)); TG(22:1(13Z)/16:1(9Z)/22:4(7Z,10Z,13Z,16Z)); TG(22:1(13Z)/16:1(9Z)/22:5(4Z,7Z,10Z,13Z,16Z)); TG(22:1(13Z)/16:1(9Z)/18:3(9Z,12Z,15Z)); TG(22:1(13Z)/16:1(9Z)/18:4(6Z,9Z,12Z,15Z)); TG(22:1(13Z)/16:1(9Z)/20:4(8Z,11Z,14Z,17Z)); TG(22:1(13Z)/16:1(9Z)/20:5(5Z,8Z,11Z,14Z,17Z)); TG(22:1(13Z)/16:1(9Z)/22:5(7Z,10Z,13Z,16Z,19Z)); TG(22:1(13Z)/16:1(9Z)/22:6(4Z,7Z,10Z,13Z,16Z,19Z)); TG(22:1(13Z)/16:1(9Z)/O-18:0); TG(22:1(13Z)/18:1(11Z)/22:1(13Z)); TG(22:1(13Z)/18:1(11Z)/24:1(15Z)); TG(22:1(13Z)/18:1(11Z)/18:2(9Z,12Z)); TG(22:1(13Z)/18:1(11Z)/18:3(6Z,9Z,12Z)); TG(22:1(13Z)/18:1(11Z)/20:2n6); TG(22:1(13Z)/18:1(11Z)/20:3n6); TG(22:1(13Z)/18:1(11Z)/20:4(5Z,8Z,11Z,14Z)); TG(22:1(13Z)/18:1(11Z)/22:2(13Z,16Z)); TG(22:1(13Z)/18:1(11Z)/22:4(7Z,10Z,13Z,16Z)); TG(22:1(13Z)/18:1(11Z)/22:5(4Z,7Z,10Z,13Z,16Z)); TG(22:1(13Z)/18:1(11Z)/18:3(9Z,12Z,15Z)); TG(22:1(13Z)/18:1(11Z)/18:4(6Z,9Z,12Z,15Z)); TG(22:1(13Z)/18:1(11Z)/20:4(8Z,11Z,14Z,17Z)); TG(22:1(13Z)/18:1(11Z)/20:5(5Z,8Z,11Z,14Z,17Z)); TG(22:1(13Z)/18:1(11Z)/22:5(7Z,10Z,13Z,16Z,19Z)); TG(22:1(13Z)/18:1(11Z)/22:6(4Z,7Z,10Z,13Z,16Z,19Z)); TG(22:1(13Z)/18:1(11Z)/O-18:0); TG(22:1(13Z)/18:1(9Z)/22:1(13Z)); TG(22:1(13Z)/18:1(9Z)/24:1(15Z)); TG(22:1(13Z)/18:1(9Z)/18:2(9Z,12Z)); TG(22:1(13Z)/18:1(9Z)/18:3(6Z,9Z,12Z)); TG(22:1(13Z)/18:1(9Z)/20:2n6); TG(22:1(13Z)/18:1(9Z)/20:3n6); TG(22:1(13Z)/18:1(9Z)/20:4(5Z,8Z,11Z,14Z)); TG(22:1(13Z)/18:1(9Z)/22:2(13Z,16Z)); TG(22:1(13Z)/18:1(9Z)/22:4(7Z,10Z,13Z,16Z)); TG(22:1(13Z)/18:1(9Z)/22:5(4Z,7Z,10Z,13Z,16Z)); TG(22:1(13Z)/18:1(9Z)/18:3(9Z,12Z,15Z)); TG(22:1(13Z)/18:1(9Z)/18:4(6Z,9Z,12Z,15Z)); TG(22:1(13Z)/18:1(9Z)/20:4(8Z,11Z,14Z,17Z)); TG(22:1(13Z)/18:1(9Z)/20:5(5Z,8Z,11Z,14Z,17Z)); TG(22:1(13Z)/18:1(9Z)/22:5(7Z,10Z,13Z,16Z,19Z)); TG(22:1(13Z)/18:1(9Z)/22:6(4Z,7Z,10Z,13Z,16Z,19Z)); TG(22:1(13Z)/18:1(9Z)/O-18:0); TG(22:1(13Z)/20:1(11Z)/22:1(13Z)); TG(22:1(13Z)/20:1(11Z)/24:1(15Z)); TG(22:1(13Z)/20:1(11Z)/18:2(9Z,12Z)); TG(22:1(13Z)/20:1(11Z)/18:3(6Z,9Z,12Z)); TG(22:1(13Z)/20:1(11Z)/20:2n6); TG(22:1(13Z)/20:1(11Z)/20:3n6); TG(22:1(13Z)/20:1(11Z)/20:4(5Z,8Z,11Z,14Z)); TG(22:1(13Z)/20:1(11Z)/22:2(13Z,16Z)); TG(22:1(13Z)/20:1(11Z)/22:4(7Z,10Z,13Z,16Z)); TG(22:1(13Z)/20:1(11Z)/22:5(4Z,7Z,10Z,13Z,16Z)); TG(22:1(13Z)/20:1(11Z)/18:3(9Z,12Z,15Z)); TG(22:1(13Z)/20:1(11Z)/18:4(6Z,9Z,12Z,15Z)); TG(22:1(13Z)/20:1(11Z)/20:4(8Z,11Z,14Z,17Z)); TG(22:1(13Z)/20:1(11Z)/20:5(5Z,8Z,11Z,14Z,17Z)); TG(22:1(13Z)/20:1(11Z)/22:5(7Z,10Z,13Z,16Z,19Z)); TG(22:1(13Z)/20:1(11Z)/22:6(4Z,7Z,10Z,13Z,16Z,19Z)); TG(22:1(13Z)/20:1(11Z)/O-18:0); TG(22:1(13Z)/20:3(5Z,8Z,11Z)/22:1(13Z)); TG(22:1(13Z)/20:3(5Z,8Z,11Z)/24:1(15Z)); TG(22:1(13Z)/20:3(5Z,8Z,11Z)/18:2(9Z,12Z)); TG(22:1(13Z)/20:3(5Z,8Z,11Z)/18:3(6Z,9Z,12Z)); TG(22:1(13Z)/20:3(5Z,8Z,11Z)/20:2n6); TG(22:1(13Z)/20:3(5Z,8Z,11Z)/20:3n6); TG(22:1(13Z)/20:3(5Z,8Z,11Z)/20:4(5Z,8Z,11Z,14Z)); TG(22:1(13Z)/20:3(5Z,8Z,11Z)/22:2(13Z,16Z)); TG(22:1(13Z)/20:3(5Z,8Z,11Z)/22:4(7Z,10Z,13Z,16Z)); TG(22:1(13Z)/20:3(5Z,8Z,11Z)/22:5(4Z,7Z,10Z,13Z,16Z)); TG(22:1(13Z)/20:3(5Z,8Z,11Z)/18:3(9Z,12Z,15Z)); TG(22:1(13Z)/20:3(5Z,8Z,11Z)/18:4(6Z,9Z,12Z,15Z)); TG(22:1(13Z)/20:3(5Z,8Z,11Z)/20:4(8Z,11Z,14Z,17Z)); TG(22:1(13Z)/20:3(5Z,8Z,11Z)/20:5(5Z,8Z,11Z,14Z,17Z)); TG(22:1(13Z)/20:3(5Z,8Z,11Z)/22:5(7Z,10Z,13Z,16Z,19Z)); TG(22:1(13Z)/20:3(5Z,8Z,11Z)/22:6(4Z,7Z,10Z,13Z,16Z,19Z)); TG(22:1(13Z)/20:3(5Z,8Z,11Z)/O-18:0); Trierucin; TG(22:1(13Z)/22:1(13Z)/24:1(15Z)); TG(22:1(13Z)/22:1(13Z)/18:2(9Z,12Z)); TG(22:1(13Z)/22:1(13Z)/18:3(6Z,9Z,12Z)); TG(22:1(13Z)/22:1(13Z)/20:2n6); TG(22:1(13Z)/22:1(13Z)/20:3n6); TG(22:1(13Z)/22:1(13Z)/20:4(5Z,8Z,11Z,14Z)); TG(22:1(13Z)/22:1(13Z)/22:2(13Z,16Z)); TG(22:1(13Z)/22:1(13Z)/22:4(7Z,10Z,13Z,16Z)); TG(22:1(13Z)/22:1(13Z)/22:5(4Z,7Z,10Z,13Z,16Z)); TG(22:1(13Z)/22:1(13Z)/18:3(9Z,12Z,15Z)); TG(22:1(13Z)/22:1(13Z)/18:4(6Z,9Z,12Z,15Z)); TG(22:1(13Z)/22:1(13Z)/20:4(8Z,11Z,14Z,17Z)); TG(22:1(13Z)/22:1(13Z)/20:5(5Z,8Z,11Z,14Z,17Z)); TG(22:1(13Z)/22:1(13Z)/22:5(7Z,10Z,13Z,16Z,19Z)); TG(22:1(13Z)/22:1(13Z)/22:6(4Z,7Z,10Z,13Z,16Z,19Z)); TG(22:1(13Z)/22:1(13Z)/O-18:0); TG(22:1(13Z)/24:1(15Z)/22:1(13Z)); TG(22:1(13Z)/24:1(15Z)/24:1(15Z)); TG(22:1(13Z)/24:1(15Z)/18:2(9Z,12Z)); TG(22:1(13Z)/24:1(15Z)/18:3(6Z,9Z,12Z)); TG(22:1(13Z)/24:1(15Z)/20:2n6); TG(22:1(13Z)/24:1(15Z)/20:3n6); TG(22:1(13Z)/24:1(15Z)/20:4(5Z,8Z,11Z,14Z)); TG(22:1(13Z)/24:1(15Z)/22:2(13Z,16Z)); TG(22:1(13Z)/24:1(15Z)/22:4(7Z,10Z,13Z,16Z)); TG(22:1(13Z)/24:1(15Z)/22:5(4Z,7Z,10Z,13Z,16Z)); TG(22:1(13Z)/24:1(15Z)/18:3(9Z,12Z,15Z)); TG(22:1(13Z)/24:1(15Z)/18:4(6Z,9Z,12Z,15Z)); TG(22:1(13Z)/24:1(15Z)/20:4(8Z,11Z,14Z,17Z)); TG(22:1(13Z)/24:1(15Z)/20:5(5Z,8Z,11Z,14Z,17Z)); TG(22:1(13Z)/24:1(15Z)/22:5(7Z,10Z,13Z,16Z,19Z)); TG(22:1(13Z)/24:1(15Z)/22:6(4Z,7Z,10Z,13Z,16Z,19Z)); TG(22:1(13Z)/24:1(15Z)/O-18:0); TG(22:1(13Z)/18:2(9Z,12Z)/22:1(13Z)); TG(22:1(13Z)/18:2(9Z,12Z)/24:1(15Z)); TG(22:1(13Z)/18:2(9Z,12Z)/18:2(9Z,12Z)); TG(22:1(13Z)/18:2(9Z,12Z)/18:3(6Z,9Z,12Z)); TG(22:1(13Z)/18:2(9Z,12Z)/20:2n6); TG(22:1(13Z)/18:2(9Z,12Z)/20:3n6); TG(22:1(13Z)/18:2(9Z,12Z)/20:4(5Z,8Z,11Z,14Z)); TG(22:1(13Z)/18:2(9Z,12Z)/22:2(13Z,16Z)); TG(22:1(13Z)/18:2(9Z,12Z)/22:4(7Z,10Z,13Z,16Z)); TG(22:1(13Z)/18:2(9Z,12Z)/22:5(4Z,7Z,10Z,13Z,16Z)); TG(22:1(13Z)/18:2(9Z,12Z)/18:3(9Z,12Z,15Z)); TG(22:1(13Z)/18:2(9Z,12Z)/18:4(6Z,9Z,12Z,15Z)); TG(22:1(13Z)/18:2(9Z,12Z)/20:4(8Z,11Z,14Z,17Z)); TG(22:1(13Z)/18:2(9Z,12Z)/20:5(5Z,8Z,11Z,14Z,17Z)); TG(22:1(13Z)/18:2(9Z,12Z)/22:5(7Z,10Z,13Z,16Z,19Z)); TG(22:1(13Z)/18:2(9Z,12Z)/22:6(4Z,7Z,10Z,13Z,16Z,19Z)); TG(22:1(13Z)/18:2(9Z,12Z)/O-18:0); TG(22:1(13Z)/18:3(6Z,9Z,12Z)/22:1(13Z)); TG(22:1(13Z)/18:3(6Z,9Z,12Z)/24:1(15Z)); TG(22:1(13Z)/18:3(6Z,9Z,12Z)/18:2(9Z,12Z)); TG(22:1(13Z)/18:3(6Z,9Z,12Z)/18:3(6Z,9Z,12Z)); TG(22:1(13Z)/18:3(6Z,9Z,12Z)/20:2n6); TG(22:1(13Z)/18:3(6Z,9Z,12Z)/20:3n6); TG(22:1(13Z)/18:3(6Z,9Z,12Z)/20:4(5Z,8Z,11Z,14Z)); TG(22:1(13Z)/18:3(6Z,9Z,12Z)/22:2(13Z,16Z)); TG(22:1(13Z)/18:3(6Z,9Z,12Z)/22:4(7Z,10Z,13Z,16Z)); TG(22:1(13Z)/18:3(6Z,9Z,12Z)/22:5(4Z,7Z,10Z,13Z,16Z)); TG(22:1(13Z)/18:3(6Z,9Z,12Z)/18:3(9Z,12Z,15Z)); TG(22:1(13Z)/18:3(6Z,9Z,12Z)/18:4(6Z,9Z,12Z,15Z)); TG(22:1(13Z)/18:3(6Z,9Z,12Z)/20:4(8Z,11Z,14Z,17Z)); TG(22:1(13Z)/18:3(6Z,9Z,12Z)/20:5(5Z,8Z,11Z,14Z,17Z)); TG(22:1(13Z)/18:3(6Z,9Z,12Z)/22:5(7Z,10Z,13Z,16Z,19Z)); TG(22:1(13Z)/18:3(6Z,9Z,12Z)/22:6(4Z,7Z,10Z,13Z,16Z,19Z)); TG(22:1(13Z)/18:3(6Z,9Z,12Z)/O-18:0); TG(22:1(13Z)/20:2n6/22:1(13Z)); TG(22:1(13Z)/20:2n6/24:1(15Z)); TG(22:1(13Z)/20:2n6/18:2(9Z,12Z)); TG(22:1(13Z)/20:2n6/18:3(6Z,9Z,12Z)); TG(22:1(13Z)/20:2n6/20:2n6); TG(22:1(13Z)/20:2n6/20:3n6); TG(22:1(13Z)/20:2n6/20:4(5Z,8Z,11Z,14Z)); TG(22:1(13Z)/20:2n6/22:2(13Z,16Z)); TG(22:1(13Z)/20:2n6/22:4(7Z,10Z,13Z,16Z)); TG(22:1(13Z)/20:2n6/22:5(4Z,7Z,10Z,13Z,16Z)); TG(22:1(13Z)/20:2n6/18:3(9Z,12Z,15Z)); TG(22:1(13Z)/20:2n6/18:4(6Z,9Z,12Z,15Z)); TG(22:1(13Z)/20:2n6/20:4(8Z,11Z,14Z,17Z)); TG(22:1(13Z)/20:2n6/20:5(5Z,8Z,11Z,14Z,17Z)); TG(22:1(13Z)/20:2n6/22:5(7Z,10Z,13Z,16Z,19Z)); TG(22:1(13Z)/19:2n6/22:6(4Z,7Z,10Z,13Z,16Z,19Z)); TG(22:1(13Z)/20:2n6/O-18:0); TG(22:1(13Z)/20:3n6/22:1(13Z)); TG(22:1(13Z)/20:3n6/24:1(15Z)); TG(22:1(13Z)/20:3n6/18:2(9Z,12Z)); TG(22:1(13Z)/20:3n6/18:3(6Z,9Z,12Z)); TG(22:1(13Z)/20:3n6/20:2n6); TG(22:1(13Z)/20:3n6/20:3n6); TG(22:1(13Z)/20:3n6/20:4(5Z,8Z,11Z,14Z)); TG(22:1(13Z)/20:3n6/22:2(13Z,16Z)); TG(22:1(13Z)/20:3n6/22:4(7Z,10Z,13Z,16Z)); TG(22:1(13Z)/20:3n6/22:5(4Z,7Z,10Z,13Z,16Z)); TG(22:1(13Z)/20:3n6/18:3(9Z,12Z,15Z)); TG(22:1(13Z)/20:3n6/18:4(6Z,9Z,12Z,15Z)); TG(22:1(13Z)/20:3n6/20:4(8Z,11Z,14Z,17Z)); TG(22:1(13Z)/20:3n6/20:5(5Z,8Z,11Z,14Z,17Z)); TG(22:1(13Z)/20:3n6/22:5(7Z,10Z,13Z,16Z,19Z)); TG(22:1(13Z)/20:3n6/22:6(4Z,7Z,10Z,13Z,16Z,19Z)); TG(22:1(13Z)/20:3n6/O-18:0); TG(22:1(13Z)/20:4(5Z,8Z,11Z,14Z)/22:1(13Z)); TG(22:1(13Z)/20:4(5Z,8Z,11Z,14Z)/24:1(15Z)); TG(22:1(13Z)/20:4(5Z,8Z,11Z,14Z)/18:2(9Z,12Z)); TG(22:1(13Z)/20:4(5Z,8Z,11Z,14Z)/18:3(6Z,9Z,12Z)); TG(22:1(13Z)/20:4(5Z,8Z,11Z,14Z)/20:2n6); TG(22:1(13Z)/20:4(5Z,8Z,11Z,14Z)/20:3n6); TG(22:1(13Z)/20:4(5Z,8Z,11Z,14Z)/20:4(5Z,8Z,11Z,14Z)); TG(22:1(13Z)/20:4(5Z,8Z,11Z,14Z)/22:2(13Z,16Z)); TG(22:1(13Z)/20:4(5Z,8Z,11Z,14Z)/22:4(7Z,10Z,13Z,16Z)); TG(22:1(13Z)/20:4(5Z,8Z,11Z,14Z)/22:5(4Z,7Z,10Z,13Z,16Z)); TG(22:1(13Z)/20:4(5Z,8Z,11Z,14Z)/18:3(9Z,12Z,15Z)); TG(22:1(13Z)/20:4(5Z,8Z,11Z,14Z)/18:4(6Z,9Z,12Z,15Z)); TG(22:1(13Z)/20:4(5Z,8Z,11Z,14Z)/20:4(8Z,11Z,14Z,17Z)); TG(22:1(13Z)/20:4(5Z,8Z,11Z,14Z)/20:5(5Z,8Z,11Z,14Z,17Z)); TG(22:1(13Z)/20:4(5Z,8Z,11Z,14Z)/22:5(7Z,10Z,13Z,16Z,19Z)); TG(22:1(13Z)/20:4(5Z,8Z,11Z,14Z)/22:6(4Z,7Z,10Z,13Z,16Z,19Z)); TG(22:1(13Z)/20:4(5Z,8Z,11Z,14Z)/O-18:0); TG(22:1(13Z)/22:2(13Z,16Z)/22:1(13Z)); TG(22:1(13Z)/22:2(13Z,16Z)/24:1(15Z)); TG(22:1(13Z)/22:2(13Z,16Z)/18:2(9Z,12Z)); TG(22:1(13Z)/22:2(13Z,16Z)/18:3(6Z,9Z,12Z)); TG(22:1(13Z)/22:2(13Z,16Z)/20:2n6); TG(22:1(13Z)/22:2(13Z,16Z)/20:3n6); TG(22:1(13Z)/22:2(13Z,16Z)/20:4(5Z,8Z,11Z,14Z)); TG(22:1(13Z)/22:2(13Z,16Z)/22:2(13Z,16Z)); TG(22:1(13Z)/22:2(13Z,16Z)/22:4(7Z,10Z,13Z,16Z)); TG(22:1(13Z)/22:2(13Z,16Z)/22:5(4Z,7Z,10Z,13Z,16Z)); TG(22:1(13Z)/22:2(13Z,16Z)/18:3(9Z,12Z,15Z)); TG(22:1(13Z)/22:2(13Z,16Z)/18:4(6Z,9Z,12Z,15Z)); TG(22:1(13Z)/22:2(13Z,16Z)/20:4(8Z,11Z,14Z,17Z)); TG(22:1(13Z)/22:2(13Z,16Z)/20:5(5Z,8Z,11Z,14Z,17Z)); TG(22:1(13Z)/22:2(13Z,16Z)/22:5(7Z,10Z,13Z,16Z,19Z)); TG(22:1(13Z)/22:2(13Z,16Z)/22:6(4Z,7Z,10Z,13Z,16Z,19Z)); TG(22:1(13Z)/22:2(13Z,16Z)/O-18:0); TG(22:1(13Z)/22:4(7Z,10Z,13Z,16Z)/22:1(13Z)); TG(22:1(13Z)/22:4(7Z,10Z,13Z,16Z)/24:1(15Z)); TG(22:1(13Z)/22:4(7Z,10Z,13Z,16Z)/18:2(9Z,12Z)); TG(22:1(13Z)/22:4(7Z,10Z,13Z,16Z)/18:3(6Z,9Z,12Z)); TG(22:1(13Z)/22:4(7Z,10Z,13Z,16Z)/20:2n6); TG(22:1(13Z)/22:4(7Z,10Z,13Z,16Z)/20:3n6); TG(22:1(13Z)/22:4(7Z,10Z,13Z,16Z)/20:4(5Z,8Z,11Z,14Z)); TG(22:1(13Z)/22:4(7Z,10Z,13Z,16Z)/22:2(13Z,16Z)); TG(22:1(13Z)/22:4(7Z,10Z,13Z,16Z)/22:4(7Z,10Z,13Z,16Z)); TG(22:1(13Z)/22:4(7Z,10Z,13Z,16Z)/22:5(4Z,7Z,10Z,13Z,16Z)); TG(22:1(13Z)/22:4(7Z,10Z,13Z,16Z)/18:3(9Z,12Z,15Z)); TG(22:1(13Z)/22:4(7Z,10Z,13Z,16Z)/18:4(6Z,9Z,12Z,15Z)); TG(22:1(13Z)/22:4(7Z,10Z,13Z,16Z)/20:4(8Z,11Z,14Z,17Z)); TG(22:1(13Z)/22:4(7Z,10Z,13Z,16Z)/20:5(5Z,8Z,11Z,14Z,17Z)); TG(22:1(13Z)/22:4(7Z,10Z,13Z,16Z)/22:5(7Z,10Z,13Z,16Z,19Z)); TG(22:1(13Z)/22:4(7Z,10Z,13Z,16Z)/22:6(4Z,7Z,10Z,13Z,16Z,19Z)); TG(22:1(13Z)/22:4(7Z,10Z,13Z,16Z)/O-18:0); TG(22:1(13Z)/22:5(4Z,7Z,10Z,13Z,16Z)/22:1(13Z)); TG(22:1(13Z)/22:5(4Z,7Z,10Z,13Z,16Z)/24:1(15Z)); TG(22:1(13Z)/22:5(4Z,7Z,10Z,13Z,16Z)/18:2(9Z,12Z)); TG(22:1(13Z)/22:5(4Z,7Z,10Z,13Z,16Z)/18:3(6Z,9Z,12Z))